AGORA2 Enterococcus faecalis SF100: genome-scale metabolic model of Enterococcus faecalis SF100 (version 2.01)
AGORA2 reconstructs the metabolism of human-associated microbes: drafts from KBase/ModelSEED refined with the DEMETER pipeline (Heinken et al. 2023, PMID 36658342).

The model has 1230 reactions, 1063 metabolites and 775 genes. Metabolites by compartment: cytosol 898, extracellular space 165.

Subsystems (reactions, genes):
- Exchange/demand reaction: 180, 124
- Transport, extracellular: 174, 180
- Glycerophospholipid metabolism: 155, 21
- Fatty acid synthesis: 109, 6
- Nucleotide interconversion: 71, 36
- Cell wall biosynthesis: 64, 29
- Glycolysis/gluconeogenesis: 30, 36
- Ubiquinone and other terpenoid-quinone biosynthesis: 24, 10
- Folate metabolism: 22, 15
- Pyrimidine synthesis: 22, 15
- Pentose phosphate pathway: 20, 16
- Peptide metabolism: 18, 2
- Pyruvate metabolism: 17, 23
- Pyrimidine catabolism: 16, 12
- Valine, leucine, and isoleucine metabolism: 14, 7
- Arginine and proline metabolism: 14, 18
- Purine catabolism: 12, 12
- Aminosugar metabolism: 12, 16
- Terpenoid backbone biosynthesis: 12, 6
- Vitamin B12 metabolism: 11, 1
- CoA synthesis: 11, 12
- Purine synthesis: 11, 12
- Methionine and cysteine metabolism: 11, 16
- Reactions with no subsystem: 11, 10
- Phenylalanine metabolism: 11, 14
- Fructose and mannose metabolism: 11, 9
- NAD metabolism: 11, 9
- Glycine, serine, alanine, and threonine metabolism: 10, 8
- Starch and sucrose metabolism: 10, 11
- Thiamine metabolism: 9, 10
- Galactose metabolism: 8, 13
- Lysine metabolism: 7, 6
- Pentose and glucuronate interconversions: 7, 9
- Heme synthesis: 7, 2
- Alanine and aspartate metabolism: 6, 7
- Drug metabolism: 6, 7
- Vitamin B2 metabolism: 6, 7
- Tyrosine metabolism: 5, 6
- Glutamate metabolism: 5, 5
- Squalene and cholesterol synthesis: 5, 5
- Propanoate metabolism: 4, 4
- Nucleotide salvage pathway: 4, 4
- Glutathione metabolism: 4, 4
- Citric acid cycle: 4, 6
- Cholesterol metabolism: 4, 5
- Urea cycle: 4, 1
- Fatty acid oxidation: 3, 5
- Butanoate metabolism: 3, 2
- Plant polysaccharide degradation: 3, 0
- Inositol phosphate metabolism: 3, 1
- Glyoxylate and dicarboxylate metabolism: 3, 2
- Vitamin B6 metabolism: 2, 1
- Nucleotide sugar metabolism: 2, 3
- tRNA Charging: 2, 1
- Selenoamino acid metabolism: 2, 2
- Unassigned: 2, 5
- ROS detoxification: 2, 2
- Benzoate degradation: 1, 1
- Aminobenzoate degradation: 1, 1
- Ascorbate and aldarate metabolism: 1, 1
- Beta-alanine metabolism: 1, 1
- Biotin metabolism: 1, 3
- Heparan sulfate degradation: 1, 3
- Tetrahydrobiopterin metabolism: 1, 1
- Miscellaneous: 1, 0
- Biosynthesis of siderophore group nonribosomal peptides: 1, 1
- Oxidative phosphorylation: 1, 1
- Lipoate metabolism: 1, 2
- Lipopolysaccharide biosynthesis: 1, 1
- Others: 1, 1
- Sulfur metabolism: 1, 2